One subsystem of bin_7_acI-B2 (celawson87/reverseEcology), a genome-scale metabolic model of an organism or community that the file does not name: 3 reactions and 4 genes.
The model file names no subsystems; reactions are grouped by the subsystem or pathway that their identifiers have in BiGG, VMH, KEGG or MetaCyc, so a group may be only a fragment of its pathway.

1. 5-methyltetrahydrofolate:NADP+ oxidoreductase, EC 1.5.1.20
   NADP + 5-Methyltetrahydrofolate <-> NADPH + H+ + 5-10-Methylenetetrahydrofolate  (cytosol)
   Genes: bin_7_acI-B2_CDS_2999 or bin_7_acI-B2_CDS_3175 or bin_7_acI-B2_CDS_2177

2. 5-methyltetrahydrofolate:NAD+ oxidoreductase, EC 1.5.1.20
   NAD + 5-Methyltetrahydrofolate <-> NADH + H+ + 5-10-Methylenetetrahydrofolate  (cytosol)
   Genes: bin_7_acI-B2_CDS_2999 or bin_7_acI-B2_CDS_3175 or bin_7_acI-B2_CDS_2177

3. 5-Formyltetrahydrofolate cyclo-ligase (ADP-forming), EC 6.3.3.2
   ATP + 5-Formyltetrahydrofolate -> ADP + Phosphate + 5-10-Methenyltetrahydrofolate  (cytosol)
   Genes: bin_7_acI-B2_CDS_3910

Genes: bin_7_acI-B2_CDS_2999, bin_7_acI-B2_CDS_3175, bin_7_acI-B2_CDS_2177, bin_7_acI-B2_CDS_3910

Subsystem: One carbon pool by folate